AGORA 1.03 Mycobacterium avium subsp. avium ATCC 25291, a genome-scale metabolic model of Mycobacterium avium subsp. avium ATCC 25291: subsystems with one or two reactions

1. 2-Dehydro-3-deoxy-L-arabinonate hydro-lyase
   2-Dehydro-3-deoxy-L-pentonate -> 2,5-Dioxopentanoate + H2O  (cytosol)
   Genes: g.2261.peg.1832
2. galactarate dehydratase, EC 4.2.1.42
   D-Galactarate -> 5-Dehydro-4-deoxy-D-glucarate + H2O  (cytosol)
   Genes: g.2261.peg.3808
Subsystem: Ascorbate and aldarate metabolism

1. 4 hydroxybenzoate carboxy lyase phenol forming
   4-hydroxybenzoate + H+ <-> CO2 + Phenol  (cytosol)
   Genes: g.2261.peg.3941
Subsystem: Aminobenzoate degradation

1. Glucose-1-Phosphate Thymidylyltransferase, EC 2.7.7.24
   dTTP + D-Glucose 1-phosphate + H+ -> dTDP-glucose(2-) + Diphosphate  (cytosol)
   Genes: g.2261.peg.3521
2. DTDPglucose 4, 6-Dehydratase, EC 4.2.1.46
   dTDP-glucose(2-) -> dTDP-4-dehydro-6-deoxy-alpha-D-glucose(2-) + H2O  (cytosol)
   Genes: g.2261.peg.3808
Subsystem: Nucleotide sugar metabolism

1. glutamyl-tRNA reductase, EC 1.2.1.70
   L-Glutamyl-tRNA(Glu) + H+ + NADPH -> L-Glutamate 1-semialdehyde + NADP+ + tRNA (Glu)  (cytosol)
   Genes: g.2261.peg.3180
2. Glutamyl-tRNA synthetase, EC 6.1.1, 6.1.1.17, 6.1.1.24
   ATP + L-glutamate(1-) + tRNA (Glu) -> AMP + L-Glutamyl-tRNA(Glu) + Diphosphate  (cytosol)
   Genes: g.2261.peg.2356
Subsystem: tRNA Charging

1. GTP Cyclohydrolase I, EC 3.5.4.16
   GTP + H2O -> 7,8-dihydroneopterin 3-triphosphate(4-) + Formate + H+  (cytosol)
   Genes: 553481.3.peg.150
2. Tetrahydrobiopterin-4A-Carbinolamine Dehydratase
   4a-hydroxytetrahydrobiopterin -> 6,7-dihydrobiopterin + H2O  (cytosol)
   Genes: g.2261.peg.101
Subsystem: Tetrahydrobiopterin metabolism

1. 3 Beta-Hydroxysteroid Dehydrogenase/Delta 5->4-Isomerase Type I, EC 5.3.3.1
   NAD+ + pregnenolone -> H+ + NADH + progesterone  (cytosol)
   Genes: g.2261.peg.627
2. 3 Beta-Hydroxysteroid Dehydrogenase/Delta 5->4-Isomerase Type I, EC 5.3.3.1
   17alpha-hydroxypregnenolone + NAD+ -> 17alpha-hydroxyprogesterone + H+ + NADH  (cytosol)
   Genes: g.2261.peg.627
Subsystem: Steroid metabolism

1. isochorismatase, EC 3.3.2.1
   H2O + Isochorismate -> 2,3-Dihydro-2,3-dihydroxybenzoate + pyruvate  (cytosol)
   Genes: g.2261.peg.191 or g.2261.peg.835
Subsystem: Biosynthesis of siderophore group nonribosomal peptides

1. Isopentenyl-Diphosphate D-Isomerase, EC 5.3.3.2
   Isopentenyl diphosphate <-> Dimethylallyl diphosphate  (cytosol)
   Genes: g.2261.peg.2259 or g.2261.peg.2048
2. Mevalonate Kinase (ATP) Cytosol
   ATP + (R)-mevalonate -> (R)-5-phosphonatomevalonate(3-) + ADP + H+  (cytosol)
   Genes: g.2261.peg.4281
Subsystem: Squalene and cholesterol synthesis

1. 3-Sulfoalanine Carboxy-Lyase, EC 4.1.1.15, 4.1.1.29
   L-cysteate(1-) + H+ -> CO2 + Taurine  (cytosol)
   Genes: g.2261.peg.806
Subsystem: Taurine and hypotaurine metabolism

1. Sialidase, Cytosol (Neu2)
   GT1b + H2O -> N-acetylneuraminate + GD1b  (cytosol)
   Genes: g.2261.peg.3875
Subsystem: O-Glycan degradation

1. Retinol Dehydrogenase (All-Trans), EC 1.1.1.1, 1.1.1.105
   NAD+ + All-trans-Retinol <-> H+ + NADH + All-trans-Retinal  (cytosol)
   Genes: g.2261.peg.4 or g.2261.peg.1543 or g.2261.peg.3225 or g.2261.peg.2265 or g.2261.peg.3799 or g.2261.peg.1857 or g.2261.peg.552 or g.2261.peg.4095
Subsystem: Vitamin A metabolism

1. Palmitoyl Coenzyme A Hydrolase
   choloyl-CoA(4-) + H2O -> Cholate + CoA + H+  (cytosol)
   Genes: g.2261.peg.281
2. Alcohol Dehydrogenase Bile Acid Biosynthesis
   NAD+ + 5beta-cholestane-3alpha,7alpha,26-triol <-> H+ + NADH + 3alpha,7alpha-dihydroxy-5beta-cholestan-26-al  (cytosol)
   Genes: g.2261.peg.2265 or g.2261.peg.3799 or g.2261.peg.4 or g.2261.peg.1543 or g.2261.peg.3225 or g.2261.peg.552 or g.2261.peg.4095 or g.2261.peg.1857
Subsystem: Bile acid synthesis

1. Sedoheptulose 1,7-bisphosphate 1-phosphohydrolase
   H2O + Sedoheptulose 1,7-bisphosphate -> phosphate + Sedoheptulose 7-phosphate  (cytosol)
   Genes: g.2261.peg.2042
Subsystem: Carbon fixation in photosynthetic organisms

1. sucrose hydrolyzing enzyme, EC 2.4.1.10, 2.4.1.4, 2.4.1.9
   H2O + Sucrose -> D-Fructose + D-glucose  (cytosol)
   Genes: g.2261.peg.3400
Subsystem: Plant polysaccharide degradation

1. Peptide-methionine thioredoxin-disulfide S-oxidoreductase
   H2O + Peptide-L-methionine + Oxidized thioredoxin <-> Peptide-L-methionine (R)-S-oxide + Reduced thioredoxin  (cytosol)
   Genes: g.2261.peg.2884
Subsystem: Others

1. ATP:Pantothenate 4-Phosphotransferase, EC 2.7.1.33
   N-[(R)-pantothenoyl]-L-cysteinate + ATP <-> N-((R)-4-Phosphopantothenoyl)-L-cysteine + ADP + H+  (cytosol)
   Genes: g.2261.peg.131
Subsystem: CoA catabolism